Valine, leucine and isoleucine degradation in an organism or community that the file does not name
Subsystem of HOT1A3_2OrMore_nogap_model_SEED_model (wosnat/HOT1A3-model), a genome-scale metabolic model of an organism or community that the file does not name. It holds 23 reactions and 19 genes.
The model file names no subsystems; reactions are grouped by the subsystem or pathway that their identifiers have in BiGG, VMH, KEGG or MetaCyc, so a group may be only a fragment of its pathway.

1. 3-Hydroxyisopentyl-CoA hydro-lyase (rxn02888_c0), EC 4.2.1.17
   3-Hydroxyisovaleryl-CoA <=> H2O + H+ + Dimethylacryloyl-CoA  (cytosol_0)
   Genes: ACZ81_RS14040 or ACZ81_RS06160

2. 3-Methylbutanoyl-CoA:(acceptor) 2,3-oxidoreductase (rxn02866_c0), EC 1.3.8.4, 1.3.99.10, 1.3.99.3
   FADH2 + Dimethylacryloyl-CoA => FAD + H+ + Isovaleryl-CoA  (cytosol_0)
   Genes: ACZ81_RS08270

3. 3 methylbutanoyl CoA enzyme N6 dihydrolipoyllysine S 3 methylbutanoyltransferase (rxn06586_c0), EC 2.3.1.168
   Dihydrolipoamide + Isovaleryl-CoA <=> CoA + S-(3-Methylbutanoyl)-dihydrolipoamide-E  (cytosol_0)
   Genes: ACZ81_RS10155

4. rxn07433 (rxn07433_c0), EC 1.2.4.4
   Lipoamide + 3-Methyl-1-hydroxybutyl-TPP <=> TPP + S-(3-Methylbutanoyl)-dihydrolipoamide-E  (cytosol_0)
   Genes: ACZ81_RS10150 or ACZ81_RS10145

5. rxn07431 (rxn07431_c0), EC 1.2.4.4
   Lipoamide + 2-Methyl-1-hydroxypropyl-TPP <=> TPP + S-(2-Methylpropionyl)-dihydrolipoamide  (cytosol_0)
   Genes: ACZ81_RS10150 or ACZ81_RS10145

6. rxn07434 (rxn07434_c0), EC 1.2.4.4
   TPP + H+ + 3MOP => CO2 + 2-Methyl-1-hydroxybutyl-TPP  (cytosol_0)
   Genes: ACZ81_RS10150 or ACZ81_RS10145

7. rxn07435 (rxn07435_c0), EC 1.2.4.4
   Lipoamide + 2-Methyl-1-hydroxybutyl-TPP <=> TPP + S-(2-Methylbutanoyl)-dihydrolipoamide-E  (cytosol_0)
   Genes: ACZ81_RS10145 or ACZ81_RS10150

8. rxn07430 (rxn07430_c0), EC 1.2.4.4
   TPP + H+ + 3-Methyl-2-oxobutanoate => CO2 + 2-Methyl-1-hydroxypropyl-TPP  (cytosol_0)
   Genes: ACZ81_RS10145 or ACZ81_RS10150

9. rxn07432 (rxn07432_c0), EC 1.2.4.4
   TPP + H+ + 4MOP => CO2 + 3-Methyl-1-hydroxybutyl-TPP  (cytosol_0)
   Genes: ACZ81_RS10150 or ACZ81_RS10145

10. S 2 methylbutanoyl CoA enzyme N6 dihydrolipoyllysine S 2 methylbutanoyltransferase (rxn06335_c0), EC 2.3.1.168
   Dihydrolipoamide + 2-Methylbutyryl-CoA <=> CoA + S-(2-Methylbutanoyl)-dihydrolipoamide-E  (cytosol_0)
   Genes: ACZ81_RS10155

11. 2 methylpropanoyl CoA enzyme N6 dihydrolipoyllysine S 2 methylpropanoyltransferase (rxn01925_c0), EC 2.3.1.168
   Dihydrolipoamide + Isobutyryl-CoA <=> CoA + S-(2-Methylpropionyl)-dihydrolipoamide  (cytosol_0)
   Genes: ACZ81_RS10155

12. 3-Methylcrotonoyl-CoA:carbon-dioxide ligase (ADP-forming) (rxn02889_c0), EC 6.4.1.4
   ATP + H2CO3 + Dimethylacryloyl-CoA => ADP + Phosphate + H+ + 3-Methylglutaconyl-CoA  (cytosol_0)
   Genes: ACZ81_RS08265 or ACZ81_RS08255

13. S 3 Hydroxy 3 methylglutaryl CoA hydro lyase trans 3 methylglutaconyl CoA forming (rxn01504_c0), EC 4.2.1.18
   HMG-CoA <=> H2O + 3-Methylglutaconyl-CoA  (cytosol_0)
   Genes: ACZ81_RS08260

14. (2S,3S)-3-hydroxy-2-methylbutanoyl-CoA:NAD+ oxidoreductase (rxn02933_c0), EC 1.1.1.178, 1.1.1.35
   NAD + 2-methyl-3-hydroxy-butyryl-CoA <=> NADH + H+ + 2-Methylacetoacetyl-CoA  (cytosol_0)
   Genes: ACZ81_RS06160 or ACZ81_RS02650

15. acetyl CoA propanoyl CoA 2 C acetyltransferase (rxn00676_c0), EC 2.3.1.16, 2.3.1.9
   Acetyl-CoA + Propionyl-CoA <=> CoA + 2-Methylacetoacetyl-CoA  (cytosol_0)
   Genes: ACZ81_RS06155 or ACZ81_RS02645 or ACZ81_RS08655 or ACZ81_RS08280

16. L-Isoleucine:2-oxoglutarate aminotransferase (rxn01575_c0), EC 2.6.1.42
   2-Oxoglutarate + L-Isoleucine <=> L-Glutamate + 3MOP  (cytosol_0)
   Genes: ACZ81_RS01625

17. L-Valine:2-oxoglutarate aminotransferase (rxn00903_c0), EC 2.6.1.42, 2.6.1.6
   2-Oxoglutarate + L-Valine <=> L-Glutamate + 3-Methyl-2-oxobutanoate  (cytosol_0)
   Genes: ACZ81_RS01625

18. L-Leucine:2-oxoglutarate aminotransferase (rxn00806_c0), EC 2.6.1.42, 2.6.1.6, 2.6.1.67
   2-Oxoglutarate + L-Leucine <=> L-Glutamate + 4MOP  (cytosol_0)
   Genes: ACZ81_RS01625

19. L-leucine:NAD+ oxidoreductase(deaminating) (rxn00804_c0), EC 1.4.1.9
   H2O + NAD + L-Leucine <=> NADH + NH3 + H+ + 4MOP  (cytosol_0)
   Genes: ACZ81_RS05505

20. L-Valine:NAD+ oxidoreductase(deaminating) (rxn01045_c0), EC 1.4.1.-, 1.4.1.23, 1.4.1.9
   H2O + NAD + L-Valine <=> NADH + NH3 + H+ + 3-Methyl-2-oxobutanoate  (cytosol_0)
   Genes: ACZ81_RS05505

21. (S)-3-Hydroxyisobutyryl-CoA hydro-lyase (rxn02949_c0), EC 4.2.1.17
   H2O + Methacrylyl-CoA <=> (S)-3-Hydroxyisobutyryl-CoA  (cytosol_0)
   Genes: ACZ81_RS14040 or ACZ81_RS02650 or ACZ81_RS12490 or ACZ81_RS11020 or ACZ81_RS06160

22. (S)-3-Hydroxyisobutyryl-CoA hydrolase (rxn03433_c0), EC 3.1.2.4
   H2O + (S)-3-Hydroxyisobutyryl-CoA => CoA + H+ + 3-Hydroxyisobutyrate  (cytosol_0)
   Genes: ACZ81_RS09960

23. (2S,3S)-3-Hydroxy-2-methylbutanoyl-CoA hydro-liase (rxn02934_c0), EC 4.2.1.17
   2-methyl-3-hydroxy-butyryl-CoA <=> H2O + Tiglyl-CoA  (cytosol_0)
   Genes: ACZ81_RS11020 or ACZ81_RS06160 or ACZ81_RS12490 or ACZ81_RS02650 or ACZ81_RS14040